Glycolysis / Gluconeogenesis in Lactobacillus johnsonii pf01
Subsystem of Lactobacillus johnsonii pf01 (Tjmoutinho/Lactobacillus), a genome-scale metabolic model of Lactobacillus johnsonii pf01. It holds 18 reactions and 25 genes.
The model file names no subsystems; reactions are grouped by the subsystem or pathway that their identifiers have in BiGG, VMH, KEGG or MetaCyc, so a group may be only a fragment of its pathway.

- ATP + Oxaloacetate => ADP + CO2 + Phosphoenolpyruvate in the cytosol. ATP:oxaloacetate carboxy-lyase (transphosphorylating;phosphoenolpyruvate-forming) (EC 4.1.1.49), encoded by 1037411_._3_._peg_._1672 or 1037411_._3_._peg_._1673.
- Oxaloacetate + ITP <=> CO2 + Phosphoenolpyruvate + IDP in the cytosol. ITP:oxaloacetate carboxy-lyase (adding ITP; phosphoenolpyruvate-forming) (EC 4.1.1.32), encoded by 1037411_._3_._peg_._962.
- ATP + Pyruvate <=> ADP + Phosphoenolpyruvate + H+ in the cytosol. ATP:pyruvate 2-O-phosphotransferase (EC 2.7.1.40), encoded by 1037411_._3_._peg_._763.
- 2-Phospho-D-glycerate <=> H2O + Phosphoenolpyruvate in the cytosol. 2-phospho-D-glycerate hydro-lyase (phosphoenolpyruvate-forming) (EC 4.2.1.11), encoded by 1037411_._3_._peg_._503 or 1037411_._3_._peg_._600 or 1037411_._3_._peg_._989.
- H2O + Salicin-6P => beta-D-Glucose 6-phosphate + Saligenin in the cytosol. Salicin 6-phosphate glucohydrolase (EC 3.2.1.86), encoded by (1037411_._3_._peg_._1280 or 1037411_._3_._peg_._1361 or 1037411_._3_._peg_._1707 or 1037411_._3_._peg_._1712 or 1037411_._3_._peg_._1718) or (1037411_._3_._peg_._1280 or 1037411_._3_._peg_._1361 or 1037411_._3_._peg_._1707 or 1037411_._3_._peg_._1712 or 1037411_._3_._peg_._1718).
- beta-D-Glucose 6-phosphate <=> D-fructose-6-phosphate in the cytosol. beta-D-Glucose 6-phosphate ketol-isomerase (EC 5.3.1.9), encoded by 1037411_._3_._peg_._938.
- D-glucose-6-phosphate <=> beta-D-Glucose 6-phosphate in the cytosol. alpha-D-Glucose 6-phosphate ketol-isomerase (EC 5.1.3.15, 5.3.1.9), encoded by 1037411_._3_._peg_._938.
- NAD + Phosphate + Glyceraldehyde3-phosphate <=> NADH + H+ + 1,3-Bisphospho-D-glycerate in the cytosol. D-Glyceraldehyde-3-phosphate:NAD+ oxidoreductase(phosphorylating) (EC 1.2.1.12, 1.2.1.59), encoded by 1037411_._3_._peg_._992.
- ATP + 3-Phosphoglycerate <=> ADP + 1,3-Bisphospho-D-glycerate in the cytosol. ATP:3-phospho-D-glycerate 1-phosphotransferase (EC 2.7.2.3), encoded by 1037411_._3_._peg_._991.
- Oxaloacetate + GTP => CO2 + GDP + Phosphoenolpyruvate in the cytosol. GTP:oxaloacetate carboxy-lyase (adding GTP;phosphoenolpyruvate-forming) (EC 4.1.1.32), encoded by 1037411_._3_._peg_._962.
- NAD + L-Lactate <=> NADH + Pyruvate + H+ in the cytosol. (S)-Lactate:NAD+ oxidoreductase (EC 1.1.1.27), encoded by (1037411_._3_._peg_._1192 or 1037411_._3_._peg_._1454 or 1037411_._3_._peg_._1805 or 1037411_._3_._peg_._514) or (1037411_._3_._peg_._1192 or 1037411_._3_._peg_._1454 or 1037411_._3_._peg_._1805 or 1037411_._3_._peg_._514).
- Pyruvate + TPP + H+ => CO2 + 2-Hydroxyethyl-ThPP in the cytosol. pyruvate:thiamin diphosphate acetaldehydetransferase (decarboxylating) (EC 1.2.4.1, 2.2.1.6, 4.1.1.1), encoded by 1037411_._3_._peg_._707.
- Glyceraldehyde3-phosphate <=> Glycerone-phosphate in the cytosol. D-glyceraldehyde-3-phosphate aldose-ketose-isomerase (EC 5.3.1.1), encoded by 1037411_._3_._peg_._990.
- H2O + Arbutin-6P => Quinol + beta-D-Glucose 6-phosphate in the cytosol. Arbutin 6-phosphate glucohydrolase (EC 3.2.1.86), encoded by (1037411_._3_._peg_._1280 or 1037411_._3_._peg_._1361 or 1037411_._3_._peg_._1707 or 1037411_._3_._peg_._1712 or 1037411_._3_._peg_._1718) or (1037411_._3_._peg_._1280 or 1037411_._3_._peg_._1361 or 1037411_._3_._peg_._1707 or 1037411_._3_._peg_._1712 or 1037411_._3_._peg_._1718).
- 2-Phospho-D-glycerate <=> 3-Phosphoglycerate in the cytosol. 2-Phospho-D-glycerate 2,3-phosphomutase (EC 5.4.2.1, 5.4.2.11, 5.4.2.12), encoded by 1037411_._3_._peg_._1689.
- NAD + Ethanol <=> NADH + H+ + Acetaldehyde in the cytosol. Ethanol:NAD+ oxidoreductase (EC 1.1.1.1, 1.1.1.71), encoded by 1037411_._3_._peg_._1224 or 1037411_._3_._peg_._1224.
- Glucose-1-phosphate <=> D-glucose-6-phosphate in the cytosol. alpha-D-Glucose 1-phosphate 1,6-phosphomutase (EC 5.4.2.2, 5.4.2.5), encoded by 1037411_._3_._peg_._1738.
- D-Glucose <=> beta-D-Glucose in the cytosol. D-glucose 1-epimerase (EC 5.1.3.3), encoded by 1037411_._3_._peg_._1003.

Genes: 1037411_._3_._peg_._1672, 1037411_._3_._peg_._1673, 1037411_._3_._peg_._962, 1037411_._3_._peg_._763, 1037411_._3_._peg_._1280, 1037411_._3_._peg_._1361, 1037411_._3_._peg_._1707, 1037411_._3_._peg_._1712, 1037411_._3_._peg_._1718, 1037411_._3_._peg_._992, 1037411_._3_._peg_._938, 1037411_._3_._peg_._1192, 1037411_._3_._peg_._1454, 1037411_._3_._peg_._1805, 1037411_._3_._peg_._514, 1037411_._3_._peg_._990, 1037411_._3_._peg_._991, 1037411_._3_._peg_._1689, 1037411_._3_._peg_._1224, 1037411_._3_._peg_._707, 1037411_._3_._peg_._503, 1037411_._3_._peg_._600, 1037411_._3_._peg_._989, 1037411_._3_._peg_._1738, 1037411_._3_._peg_._1003